Ubiquinone and other terpenoid-quinone biosynthesis in Paraclostridium bifermentans WYM
Subsystem of AGORA2 Paraclostridium bifermentans WYM, a genome-scale metabolic model of Paraclostridium bifermentans WYM, version 2.01. It holds 13 reactions.
Reactions are grouped by the subsystem they have in other AGORA2 strains.

1. Chorismate pyruvate lyase, EC 4.1.3.40
   chorismate -> 4-hydroxybenzoate + Pyruvate  (cytoplasm)

2. Hydroxybenzoate octaprenyltransferase, EC 2.5.1.39
   4-hydroxybenzoate + all-trans-Octaprenyl diphosphate -> 3-Octaprenyl-4-hydroxybenzoate + Diphosphate  (cytoplasm)

3. Octaprenyl-hydroxybenzoate decarboxylase, EC 4.1.1.-
   3-Octaprenyl-4-hydroxybenzoate + H+ -> 2-Octaprenylphenol + CO2  (cytoplasm)

4. 2-Octaprenylphenol hydroxylase (anaerobic)
   2-Octaprenylphenol + 2 ATP + 3 H2O + NAD+ -> 2-Octaprenyl-6-hydroxyphenol + 2 ADP + 3 H+ + NADH + 2 phosphate  (cytoplasm)

5. 2-octaprenyl-6-hydroxyphenol methylase, EC 2.1.1.222, 2.1.1.64
   2-Octaprenyl-6-hydroxyphenol + S-Adenosyl-L-methionine -> 2-Octaprenyl-6-methoxyphenol + S-Adenosyl-L-homocysteine + H+  (cytoplasm)

6. 2-octaprenyl-6-methoxyphenol hydroxylase (anaerobic), EC 1.14.13.-
   2-Octaprenyl-6-methoxyphenol + 2 ATP + 3 H2O + NAD+ -> 2-Octaprenyl-6-methoxy-1,4-benzoquinol + 2 ADP + 3 H+ + NADH + 2 phosphate  (cytoplasm)

7. 2-Octaprenyl-6-methoxy-benzoquinol methylase, EC 2.1.1.201
   2-Octaprenyl-6-methoxy-1,4-benzoquinol + S-Adenosyl-L-methionine -> 2-Octaprenyl-3-methyl-6-methoxy- 1,4-benzoquinol + S-Adenosyl-L-homocysteine + H+  (cytoplasm)

8. 2-Octaprenyl-3-methyl-6-methoxy-1,4-benzoquinol hydroxylase (anaerobic), EC 1.14.13.-
   2-Octaprenyl-3-methyl-6-methoxy- 1,4-benzoquinol + 2 ATP + 3 H2O + NAD+ -> 2-Octaprenyl-3-methyl-5-hydroxy-6-methoxy-1,4-benzoquinol + 2 ADP + 3 H+ + NADH + 2 phosphate  (cytoplasm)

9. 3-Dimethylubiquinonol 3-methyltransferase, EC 2.1.1.64
   2-Octaprenyl-3-methyl-5-hydroxy-6-methoxy-1,4-benzoquinol + S-Adenosyl-L-methionine -> S-Adenosyl-L-homocysteine + H+ + Ubiquinol-8  (cytoplasm)

10. S-adenosylmethione:2-demthylmenaquinone methyltransferase (menaquinone 7), reversed, EC 2.1.1.163
   S-Adenosyl-L-homocysteine + H+ + Menaquinone 7 -> 2-Demethylmenaquinone 7 + S-Adenosyl-L-methionine  (cytoplasm)

11. 1,4-dihydroxy-2-naphthoate polyprenyltransferase, EC 2.5.1.74
   2-Demethylmenaquinone 7 + CO2 + NADH + Diphosphate -> 1,4-Dihydroxy-2-naphthoate + all-trans-Heptaprenyl diphosphate + NAD+  (cytoplasm)

12. 1,4-dihydroxy-2-naphthoate octaprenyltransferase, EC 2.5.1.74
   1,4-Dihydroxy-2-naphthoate + H+ + all-trans-Octaprenyl diphosphate -> 2-Demethylmenaquinol 8 + CO2 + Diphosphate  (cytoplasm)

13. S-adenosylmethione:2-demthylmenaquinole methyltransferase (menaquinone 8), EC 2.1.1.163
   2-Demethylmenaquinol 8 + S-Adenosyl-L-methionine -> S-Adenosyl-L-homocysteine + H+ + Menaquinol 8  (cytoplasm)